Membrane Lipid Metabolism in an organism or community that the file does not name
Subsystem of SRR9275434.asm1 (Gibbons-Lab/2021_microbiome_course_data), a genome-scale metabolic model of an organism or community that the file does not name. It holds 36 reactions and 15 genes.
The model file names no subsystems; reactions are grouped by the subsystem or pathway that their identifiers have in BiGG, VMH, KEGG or MetaCyc, so a group may be only a fragment of its pathway.

1. Acetyl-CoA carboxylase (ACCOAC), EC 6.4.1.2
   Acetyl-CoA + ATP + Bicarbonate => ADP + H+ + Malonyl CoA + Phosphate  (cytosol)
   Genes: k141_12_75 or k141_12_76 or k141_17_180 or k141_36_115 or k141_36_116 or (k141_12_76 and k141_36_116) or (k141_12_77 and k141_36_115) or (k141_36_115 and k141_36_116) or (k141_36_115 and k141_36_117) or (k141_36_115 and k141_52_33) or (k141_36_115 and k141_36_117 and k141_52_33)
   Rhea 11308, 11309; KEGG R00742; MetaNetX MNXR95219

2. Malonyl-CoA-ACP transacylase (MCOATA), EC 2.3.1.-, 2.3.1.0, 2.3.1.39, 2.3.1.85, 2.3.1.86
   Acyl carrier protein + Malonyl CoA <=> CoA + Malonyl-[acyl-carrier protein]  (cytosol)
   Genes: k141_115_51 or (k141_115_51 and k141_15_347)
   KEGG R01626; MetaNetX MNXR101421

3. Acyl-CoA dehydrogenase (hexanoyl-CoA) (ACOAD2f), EC 1.3.99.3
   FAD + Hexanoyl-CoA (n-C6:0CoA) <=> FADH2 + Trans-Hex-2-enoyl-CoA  (cytosol)
   Genes: k141_105_58
   MetaNetX MNXR95303

4. 3-hydroxyacyl-CoA dehydratase (3-hydroxyhexanoyl-CoA) (ECOAH2), EC 4.2.1.17, 4.2.1.74
   (S)-3-Hydroxyhexanoyl-CoA <=> H2O + Trans-Hex-2-enoyl-CoA  (cytosol)
   Genes: k141_33_59
   Rhea 30547, 30548; KEGG R04749; MetaNetX MNXR97886

5. Acyl-CoA dehydrogenase (octanoyl-CoA) (ACOAD3f), EC 1.3.3.6, 1.3.8.7, 1.3.8.8, 1.3.99.-, 1.3.99.3
   FAD + Octanoyl-CoA (n-C8:0CoA) <=> FADH2 + Trans-Oct-2-enoyl-CoA  (cytosol)
   Genes: k141_105_58
   Rhea 30943, 30944; KEGG R03777; MetaNetX MNXR95304

6. 3-hydroxyacyl-CoA dehydratase (3-hydroxyoctanoyl-CoA) (ECOAH3), EC 4.2.1.17, 4.2.1.74
   (S)-3-Hydroxyoctanoyl-CoA <=> H2O + Trans-Oct-2-enoyl-CoA  (cytosol)
   Genes: k141_33_59
   Rhea 31199, 31200; KEGG R04746; MetaNetX MNXR97888

7. Acyl-CoA dehydrogenase (decanoyl-CoA) (ACOAD4f), EC 1.3.99.3
   Decanoyl-CoA (n-C10:0CoA) + FAD <=> Trans-Dec-2-enoyl-CoA + FADH2  (cytosol)
   Genes: k141_105_58
   MetaNetX MNXR95298

8. 3-hydroxyacyl-CoA dehydratase (3-hydroxydecanoyl-CoA) (ECOAH4), EC 4.2.1.17, 4.2.1.74
   (S)-3-Hydroxydecanoyl-CoA <=> Trans-Dec-2-enoyl-CoA + H2O  (cytosol)
   Genes: k141_33_59
   Rhea 31191, 31192; KEGG R04744; MetaNetX MNXR97889

9. Acyl-CoA dehydrogenase (dodecanoyl-CoA) (ACOAD5f), EC 1.3.3.6, 1.3.8.7, 1.3.8.8, 1.3.99.-, 1.3.99.3
   Dodecanoyl-CoA (n-C12:0CoA) + FAD <=> Trans-Dodec-2-enoyl-CoA + FADH2  (cytosol)
   Genes: k141_105_58
   Rhea 31039, 31040; KEGG R03857; MetaNetX MNXR95299

10. 3-hydroxyacyl-CoA dehydratase (3-hydroxydodecanoyl-CoA) (ECOAH5), EC 4.2.1.17, 4.2.1.74
   (S)-3-Hydroxydodecanoyl-CoA <=> Trans-Dodec-2-enoyl-CoA + H2O  (cytosol)
   Genes: k141_33_59
   Rhea 31075, 31076; KEGG R04170; MetaNetX MNXR97890

11. Acyl-CoA dehydrogenase (tetradecanoyl-CoA) (ACOAD6f), EC 1.3.3.6, 1.3.8.7, 1.3.8.8, 1.3.8.9, 1.3.99.-, 1.3.99.3
   FAD + Tetradecanoyl-CoA (n-C14:0CoA) <=> FADH2 + Trans-Tetradec-2-enoyl-CoA  (cytosol)
   Genes: k141_105_58
   Rhea 28358, 28359; KEGG R03990; MetaNetX MNXR95300

12. 3-cis-2-trans-enoyl-CoA isomerase (CTECOAI6), EC 5.3.3.8
   Tetradecenoyl-CoA (n-C14:1CoA) <=> Trans-Tetradec-2-enoyl-CoA  (cytosol)
   Genes: k141_33_59
   MetaNetX MNXR96940

13. 3-hydroxyacyl-CoA dehydratase (3-hydroxytetradecanoyl-CoA) (ECOAH6), EC 4.2.1.17, 4.2.1.74
   (S)-3-Hydroxytetradecanoyl-CoA <=> H2O + Trans-Tetradec-2-enoyl-CoA  (cytosol)
   Genes: k141_33_59
   Rhea 31171, 31172; KEGG R04740; MetaNetX MNXR97891

14. Acyl-CoA dehydrogenase (hexadecanoyl-CoA) (ACOAD7f), EC 1.3.3.6, 1.3.8.7, 1.3.8.8, 1.3.8.9, 1.3.99.-, 1.3.99.3
   FAD + Palmitoyl-CoA (n-C16:0CoA) <=> FADH2 + Trans-Hexadec-2-enoyl-CoA  (cytosol)
   Genes: k141_105_58
   Rhea 30747, 30748; KEGG R01279; MetaNetX MNXR95301

15. 3-cis-2-trans-enoyl-CoA isomerase (CTECOAI7), EC 5.3.3.8
   Hexadecenoyl-CoA (n-C16:1CoA) <=> Trans-Hexadec-2-enoyl-CoA  (cytosol)
   Genes: k141_33_59
   MetaNetX MNXR96941

16. 3-hydroxyacyl-CoA dehydratase (3-hydroxyhexadecanoyl-CoA) (ECOAH7), EC 4.2.1.17, 4.2.1.74
   (S)-3-Hydroxyhexadecanoyl-CoA <=> H2O + Trans-Hexadec-2-enoyl-CoA  (cytosol)
   Genes: k141_33_59
   Rhea 31163, 31164; KEGG R04738; MetaNetX MNXR97892

17. Acyl-CoA dehydrogenase (octadecanoyl-CoA) (ACOAD8f)
   FAD + Stearoyl-CoA (n-C18:0CoA) <=> FADH2 + Trans-Octadec-2-enoyl-CoA  (cytosol)
   Genes: k141_105_58
   Rhea 40843, 40844; MetaNetX MNXR95317

18. 3-cis-2-trans-enoyl-CoA isomerase (CTECOAI8), EC 5.3.3.8
   Octadecenoyl-CoA (n-C18:1CoA) <=> Trans-Octadec-2-enoyl-CoA  (cytosol)
   Genes: k141_33_59
   MetaNetX MNXR96942

19. 3-hydroxyacyl-CoA dehydratase (3-hydroxyoctadecanoyl-CoA) (ECOAH8), EC 4.2.1.134, 4.2.1.17
   (S)-3-Hydroxyoctadecanoyl-CoA <=> H2O + Trans-Octadec-2-enoyl-CoA  (cytosol)
   Genes: k141_33_59
   MetaNetX MNXR97893

20. 3-hydroxyacyl-CoA dehydratase (3-hydroxybutanoyl-CoA) (ECOAH1), EC 4.2.1.150, 4.2.1.17, 4.2.1.55
   (S)-3-Hydroxybutanoyl-CoA <=> Crotonoyl-CoA + H2O  (cytosol)
   Genes: k141_33_59
   Rhea 26558, 26559; KEGG R03026; MetaNetX MNXR97883

21. Acyl-CoA dehydrogenase (butanoyl-CoA) (ACOAD1fr)
   Crotonoyl-CoA + FADH2 => Butanoyl-CoA + FAD  (cytosol)
   Genes: k141_105_58 or k141_105_59 or k141_105_60

22. Acetyl-CoA C-acyltransferase (butanoyl-CoA) (r) (ACACT2r), EC 2.3.1.16, 2.3.1.9
   Acetyl-CoA + Butanoyl-CoA <=> 3-Oxohexanoyl-CoA + CoA  (cytosol)
   Rhea 31111, 31112; KEGG R01177; MetaNetX MNXR95196

23. Acyl-CoA dehydrogenase (butanoyl-CoA) (ACOAD1f), EC 1.3.3.6, 1.3.8.1, 1.3.8.7, 1.3.99.-, 1.3.99.3
   Butanoyl-CoA + FAD => Crotonoyl-CoA + FADH2  (cytosol)
   Genes: k141_105_58
   Rhea 24004, 24005; KEGG R01175; MetaNetX MNXR95302

24. 3-hydroxyacyl-CoA dehydrogenase (acetoacetyl-CoA) (HACD1i), EC 1.1.1.35
   (S)-3-Hydroxybutanoyl-CoA + NAD+ => Acetoacetyl-CoA + H+ + NADH  (cytosol)
   Genes: k141_31_111
   Rhea 30799, 30800; KEGG R01975; MetaNetX MNXR100541

25. 3-hydroxyacyl-CoA dehydrogenase (3-oxohexanoyl-CoA) (HACD2i), EC 1.1.1.211, 1.1.1.35
   (S)-3-Hydroxyhexanoyl-CoA + NAD+ => 3-Oxohexanoyl-CoA + H+ + NADH  (cytosol)
   Genes: k141_31_111
   Rhea 31143, 31144; KEGG R04748; MetaNetX MNXR100543

26. 3-hydroxyacyl-CoA dehydrogenase (3-oxooctanoyl-CoA) (HACD3i), EC 1.1.1.211, 1.1.1.35
   (S)-3-Hydroxyoctanoyl-CoA + NAD+ => 3-Oxooctanoyl-CoA + H+ + NADH  (cytosol)
   Genes: k141_31_111
   Rhea 31195, 31196; KEGG R04745; MetaNetX MNXR100544

27. 3-hydroxyacyl-CoA dehydrogenase (3-oxodecanoyl-CoA) (HACD4i), EC 1.1.1.211, 1.1.1.35
   (S)-3-Hydroxydecanoyl-CoA + NAD+ => 3-Oxodecanoyl-CoA + H+ + NADH  (cytosol)
   Genes: k141_31_111
   Rhea 31187, 31188; KEGG R04743; MetaNetX MNXR100545

28. 3-hydroxyacyl-CoA dehydrogenase (3-oxododecanoyl-CoA) (HACD5i), EC 1.1.1.211, 1.1.1.35
   (S)-3-Hydroxydodecanoyl-CoA + NAD+ => 3-Oxododecanoyl-CoA + H+ + NADH  (cytosol)
   Genes: k141_31_111
   Rhea 31179, 31180; KEGG R04741; MetaNetX MNXR100546

29. 3-hydroxyacyl-CoA dehydrogenase (3-oxotetradecanoyl-CoA) (HACD6i), EC 1.1.1.211, 1.1.1.35
   (S)-3-Hydroxytetradecanoyl-CoA + NAD+ => 3-Oxotetradecanoyl-CoA + H+ + NADH  (cytosol)
   Genes: k141_31_111
   Rhea 31167, 31168; KEGG R04739; MetaNetX MNXR100547

30. Acetyl-CoA C-acyltransferase (3-oxovaleryl-CoA) (VCACT)
   Acetyl-CoA + Propanoyl-CoA <=> 3-Ocopentanoyl-CoA + CoA  (cytosol)
   MetaNetX MNXR105195

31. 3-hydroxyacyl-CoA dehydrogenase (3-hydroxyacyl-CoA dehydrogenase (3-oxovaleryl-CoA)) (HVCD)
   3-Ocopentanoyl-CoA + H+ + NADH <=> 3-Hydroxypentoyl-CoA + NAD+  (cytosol)
   Genes: k141_31_111
   MetaNetX MNXR100745

32. 3-hydroxyacyl-CoA dehydratase (3-hydroxypentanoyl-CoA) (VECOAH)
   3-Hydroxypentoyl-CoA <=> H2O + Pent-2-enoyl-CoA  (cytosol)
   Genes: k141_33_59
   MetaNetX MNXR105198

33. 3-hydroxyacyl-CoA dehydrogenase (3-oxohexadecanoyl-CoA) (HACD7), EC 1.1.1.211, 1.1.1.35
   3-Oxohexadecanoyl-CoA + H+ + NADH <=> (S)-3-Hydroxyhexadecanoyl-CoA + NAD+  (cytosol)
   Rhea 31159, 31160; KEGG R04737; MetaNetX MNXR100548

34. 3-hydroxyacyl-CoA dehydrogenase (3-oxohexadecanoyl-CoA) (HACD7i), EC 1.1.1.211, 1.1.1.35
   (S)-3-Hydroxyhexadecanoyl-CoA + NAD+ => 3-Oxohexadecanoyl-CoA + H+ + NADH  (cytosol)
   Genes: k141_31_111
   Rhea 31159, 31160; KEGG R04737; MetaNetX MNXR100548

35. 3-hydroxyacyl-CoA dehydrogenase (3-oxooctadecanoyl-CoA), peroxisomal (HACD8), EC 1.1.1.35
   3-Oxooctadecanoyl-CoA + H+ + NADH <=> (S)-3-Hydroxyoctadecanoyl-CoA + NAD+  (cytosol)
   MetaNetX MNXR100549

36. 3-hydroxyacyl-CoA dehydrogenase (3-oxooctadecanoyl-CoA) (HACD8i), EC 1.1.1.35
   (S)-3-Hydroxyoctadecanoyl-CoA + NAD+ => 3-Oxooctadecanoyl-CoA + H+ + NADH  (cytosol)
   Genes: k141_33_59
   MetaNetX MNXR100549